Cardiolipin Biosynthesis CL(14:0/i-14:0/a-15:0/a-21:0) (SMP0203116, PW204809)

Organism: Homo sapiens
Category: Metabolite Pathway / Metabolic

Reactions among these elements
1. Dihydroxyacetone phosphate + NADH => Glycerol 3-phosphate + NAD; enzyme: Glycerol-3-phosphate dehydrogenase [NAD(+)], cytoplasmic (GPD1)
2. Tetradecanoyl-CoA  + Glycerol 3-phosphate => Coenzyme A + LysoPA(14:0/0:0); enzyme: Glycerol-3-phosphate acyltransferase (GPAM), glycerol-3-phosphate acyltransferase

Proteins
Glycerol-3-phosphate dehydrogenase [NAD(+)], cytoplasmic (GPD1, P21695); 1-Acyl-sn-glycerol-3-phosphate acyltransferase epsilon (AGPAT5, Q9NUQ2); Phosphatidate cytidylyltransferase 2 (CDS2, O95674); CDP-diacylglycerol--glycerol-3-phosphate 3-phosphatidyltransferase, mitochondrial (PGS1, Q32NB8); Phosphatidylglycerophosphatase and protein-tyrosine phosphatase 1 (PTPMT1, Q8WUK0); Cardiolipin synthase (CRLS1, Q9UJA2); Glycerol-3-phosphate acyltransferase

Genes in the diagram
GPAM

Metabolites
CDP-DG(a-15:0/a-21:0); Coenzyme A; Cytidine monophosphate; Cytidine triphosphate; Dihydroxyacetone phosphate; Glycerol 3-phosphate; Hydrogen Ion; Isotetradecanoyl-CoA; LysoPA(14:0/0:0); NAD; NADH; PG(16:0/16:0); Phosphate; Pyrophosphate; Tetradecanoyl-CoA ; Water

Description
Cardiolipin (CL) is an important component of the inner mitochondrial membrane where it constitutes about 20% of the total lipid composition. It is essential for the optimal function of numerous enzymes that are involved in mitochondrial energy metabolism (Wikipedia). Cardiolipin biosynthesis occurs mainly in the mitochondria, but there also exists an alternative synthesis route for CDP-diacylglycerol that takes place in the endoplasmic reticulum. This second route may supplement this pathway. All membrane-localized enzymes are coloured dark green in the image. First, dihydroxyacetone phosphate (or glycerone phosphate) from glycolysis is used by the cytosolic enzyme glycerol-3-phosphate dehydrogenase [NAD(+)] to synthesize sn-glycerol 3-phosphate. Second, the mitochondrial outer membrane enzyme glycerol-3-phosphate acyltransferase esterifies an acyl-group to the sn-1 position of sn-glycerol 3-phosphate to form 1-acyl-sn-glycerol 3-phosphate (lysophosphatidic acid or LPA). Third, the enzyme 1-acyl-sn-glycerol-3-phosphate acyltransferase converts LPA into phosphatidic acid (PA or 1,2-diacyl-sn-glycerol 3-phosphate) by esterifying an acyl-group to the sn-2 position of the glycerol backbone. PA is then transferred to the inner mitochondrial membrane to continue cardiolipin synthesis. Fourth, magnesium-dependent phosphatidate cytidylyltransferase catalyzes the conversion of PA into CDP-diacylglycerol. Fifth, CDP-diacylglycerol--glycerol-3-phosphate 3-phosphatidyltransferase synthesizes phosphatidylglycerophosphate (PGP). Sixth, phosphatidylglycerophosphatase and protein-tyrosine phosphatase dephosphorylates PGP to form phosphatidylglycerol (PG). Last, cardiolipin synthase catalyzes the synthesis of cardiolipin by transferring a phosphatidyl group from a second CDP-diacylglycerol to PG. It requires a divalent metal cation cofactor.

References
PMID 16678169, PMID 21173190, PMID 22409430, PMID 18238778, PMID 16460752, PMID 24549054, PMID 7772607, PMID 14702039, PMID 17974005